Aminosugar metabolism in Escherichia coli 3003
Subsystem of AGORA2 Escherichia coli 3003, a genome-scale metabolic model of Escherichia coli 3003, version 2.01. It holds 18 reactions and 32 genes.

reaction | equation | compartment | EC | gene rule | PMID
ACNML: N-Acetylneuraminate lyase | N-acetylneuraminate => N-acetyl-D-mannosamine + Pyruvate | cytosol | 4.1.3.3 | (EC3003_RS16600 or WP_000224714.1) or (WP_000224714.1 or EC3003_RS16600) | -
AMANK: N-Acetyl-D-Mannosamine Kinase | N-acetyl-D-mannosamine + ATP => N-acetyl-D-mannosamine 6-phosphate(2-) + ADP + proton | cytosol | 2.7.1.60 | WP_000209053.1 or EC3003_RS16585 | -
AMANAPEr: N-acetylmannosamine 6-phosphate epimerase | N-acetyl-D-mannosamine 6-phosphate(2-) <=> N-acetyl-D-glucosamine 6-phosphate(2-) | cytosol | 5.1.3.9 | EC3003_RS16590 | -
ACGAMPM: Phosphoacetylglucosamine Mutase | N-acetyl-D-glucosamine 6-phosphate(2-) <=> N-Acetyl-D-glucosamine 1-phosphate | cytosol | 5.4.2.3 | WP_000090650.1 or WP_000816471.1 or EC3003_RS00315 | -
UAGDP: UDP-N-Acetylglucosamine Diphosphorylase | N-Acetyl-D-glucosamine 1-phosphate + proton + UTP => Diphosphate + UDP-N-acetyl-alpha-D-glucosamine(2-) | cytosol | 2.7.7.23 | 869692.4.788_5_4.peg | -
UAG2E: UDP-N-acetylglucosamine 2-epimerase | UDP-N-acetyl-alpha-D-glucosamine(2-) <=> UDP-N-acetyl-D-mannosamine | cytosol | 5.1.3.14 | EC3003_RS19410 or WP_000866670.1 | -
UACMAMO: UDP-N-acetyl-D-mannosamine oxidoreductase | Water + 2 Nicotinamide adenine dinucleotide + UDP-N-acetyl-D-mannosamine => 3 proton + 2 Nicotinamide adenine dinucleotide - reduced + UDP-N-acetyl-D-mannosaminouronate | cytosol | 1.1.1.336 | EC3003_RS19415 or WP_000006611.1 | -
UAG2EMA: UDP-N-acetyl-D-glucosamine 2-epimerase (Hydrolysis) | Water + UDP-N-acetyl-alpha-D-glucosamine(2-) <=> N-acetyl-D-mannosamine + proton + UDP | cytosol | 3.2.1.183, 5.1.3.14, 5.1.3.7 | EC3003_RS19410 or WP_000866670.1 | -
AMAPH: N-Acetyl-D-mannosamine 6-phosphate hydrolase | N-acetyl-D-mannosamine + hydrogenphosphate <=> N-acetyl-D-mannosamine 6-phosphate(2-) + Water | cytosol | - | WP_001298457.1 | -
UAG4E: UDP-N-Acetylglucosamine 4-Epimerase | UDP-N-acetyl-alpha-D-glucosamine(2-) <=> UDP-N-acetyl-D-galactosamine(2-) | cytosol | 5.1.3.7 | (WP_000999475.1 or EC3003_RS03770) or (WP_001265446.1 or EC3003_RS03770 or EC3003_RS10810) | -
UAGAAT: UDP-N-acetylglucosamine acyltransferase | (R)-3-Hydroxytetradecanoyl-[acyl-carrier protein] + UDP-N-acetyl-alpha-D-glucosamine(2-) <=> acyl carrier protein + UDP-3-O-(3-hydroxytetradecanoyl)-N-acetylglucosamine | cytosol | 2.3.1.129 | WP_000565966.1 or EC3003_RS01280 | -
UAGCVT_r: UDP-N-acetylglucosamine 1-carboxyvinyltransferase (EC 2.5.1.7) | Phosphoenolpyruvate + UDP-N-acetyl-alpha-D-glucosamine(2-) <=> hydrogenphosphate + UDP-N-acetyl-3-O-(1-carboxyvinyl)-D-glucosamine | cytosol | 2.5.1.7 | EC3003_RS16455 or WP_000357280.1 | -
AGDC: N-Acetylglucosamine-6-Phosphate Deacetylase | N-acetyl-D-glucosamine 6-phosphate(2-) + Water => Acetate + D-Glucosamine 6-phosphate | cytosol | 3.5.1.25 | EC3003_RS03420 or WP_001346706.1 or WP_000271165.1 | -
G6PDA: Glucosamine-6-Phosphate Deaminase | D-Glucosamine 6-phosphate + Water => D-Fructose 6-phosphate + Ammonium | cytosol | 3.5.99.6 | EC3003_RS03425 or WP_000766875.1 or WP_001237072.1 | -
GF6PTA: Glutamine-Fructose-6-Phosphate Transaminase | D-Fructose 6-phosphate + L-glutamine => D-Glucosamine 6-phosphate + L-glutamate | cytosol | 2.6.1.16 | 869692.4.789.peg | -
AHEXASE3: Hexosaminidase | N,N-diacetylchitobiose + Water <=> 2 N-acetyl-D-glucosamine | cytosol | 3.2.1.52 | WP_000529284.1 | -
G4E: UDPglucosamine 4-epimerase | UDP-glucosamine <=> UDP-galactosamine | cytosol | - | EC3003_RS10810 or EC3003_RS03770 or WP_001265446.1 | -
HEX10: Hexokinase (D-Glucosamine:ATP) | ATP + D-Glucosamine => ADP + D-Glucosamine 6-phosphate + proton | cytosol | 2.7.1.1, 2.7.1.8 | EC3003_RS11445 or WP_001208157.1 | -